One subsystem of Bacillus_SEED_model (itsamit/GCM), a genome-scale metabolic model of Niallia circulans: 18 reactions and 29 genes.
The model file names no subsystems; reactions are grouped by the subsystem or pathway that their identifiers have in BiGG, VMH, KEGG or MetaCyc, so a group may be only a fragment of its pathway.

1. ATP:L-arabinose 1-phosphotransferase, EC 2.7.1.46
   ATP + L-Arabinose <=> ADP + H+ + beta-L-Arabinose 1-phosphate  (cytosol_0)
   Genes: fig|6666666.1052199.peg.1853

2. N-Acetyl-D-glucosamine 1-phosphate 1,6-phosphomutase, EC 5.4.2.3
   N-Acetyl-D-glucosamine <=> N-Acetyl-D-glucosamine1-phosphate  (cytosol_0)
   Genes: fig|6666666.1052199.peg.176

3. UTP:N-acetyl-alpha-D-glucosamine-1-phosphate uridylyltransferase, EC 2.7.7.23
   UTP + N-Acetyl-D-glucosamine1-phosphate <=> PPi + UDP-N-acetylglucosamine  (cytosol_0)
   Genes: (fig|6666666.1052199.peg.3279 and (fig|6666666.1052199.peg.3279 or fig|6666666.1052199.peg.3963)) or fig|6666666.1052199.peg.4403 or fig|6666666.1052199.peg.4763

4. UDP-N-acetyl-D-glucosamine 4-epimerase, EC 5.1.3.2, 5.1.3.7
   UDP-N-acetylglucosamine <=> UDP-N-acetyl-D-galactosamine  (cytosol_0)
   Genes: fig|6666666.1052199.peg.4397 or fig|6666666.1052199.peg.5127 or fig|6666666.1052199.peg.1836 or fig|6666666.1052199.peg.4346 or fig|6666666.1052199.peg.2974 or fig|6666666.1052199.peg.1875

5. Phosphoenolpyruvate UDP N acetyl D glucosamine 1 carboxyvinyl transferase, EC 2.5.1.7
   UDP-N-acetylglucosamine + Phosphoenolpyruvate <=> Phosphate + UDP-N-acetylglucosamine  (cytosol_0)
   Genes: fig|6666666.1052199.peg.3709 or fig|6666666.1052199.peg.674 or fig|6666666.1052199.peg.3751

6. UDP-N-acetylmuramate:NADP+ oxidoreductase, EC 1.1.1.158, 1.3.1.98
   NADP + UDP-MurNAc <=> NADPH + H+ + UDP-N-acetylglucosamine  (cytosol_0)
   Genes: fig|6666666.1052199.peg.2954

7. UDP-N-acetyl-D-glucosamine 2-epimerase, EC 5.1.3.14
   UDP-N-acetylglucosamine => UDP-N-acetyl-D-mannosamine  (cytosol_0)
   Genes: unknown gene

8. N-Acetyl-D-glucosamine-6-phosphate amidohydrolase, EC 3.5.1.25
   H2O + N-Acetyl-D-glucosamine <=> Acetate + D-Glucosamine  (cytosol_0)
   Genes: fig|6666666.1052199.peg.1871

9. D glucosamine 6 phosphate aminohydrolase ketol isomerizing, EC 3.5.99.6
   H2O + D-Glucosamine => NH3 + D-fructose-6-phosphate  (cytosol_0)
   Genes: fig|6666666.1052199.peg.4310 or fig|6666666.1052199.peg.1870

10. ATP D glucosamine 6 phosphotransferase, EC 2.7.1.1, 2.7.1.8
   ATP + GLUM <=> ADP + H+ + D-Glucosamine  (cytosol_0)
   Genes: fig|6666666.1052199.peg.2599

11. D-Glucosamine 1-phosphate 1,6-phosphomutase, EC 5.4.2.10
   D-Glucosamine1-phosphate <=> D-Glucosamine  (cytosol_0)
   Genes: fig|6666666.1052199.peg.3152

12. UDP glucose 4 6 hydro lyase UDP 4 dehydro 6 deoxy D glucose forming, EC 4.2.1.76
   UDP-glucose <=> H2O + UDP-4-oxo-6-deoxy-D-glucose  (cytosol_0)
   Genes: fig|6666666.1052199.peg.2162 or fig|6666666.1052199.peg.2773

13. N-Acetyl-D-glucosamine 6-phosphate 2-epimerase, EC 5.1.3.9
   N-Acetyl-D-glucosamine <=> N-Acetylmannosamine  (cytosol_0)
   Genes: fig|6666666.1052199.peg.4796

14. ATP:N-acyl-D-mannosamine 6-phosphotransferase, EC 2.7.1.60
   ATP + N-Acetyl-D-mannosamine <=> ADP + H+ + N-Acetylmannosamine  (cytosol_0)
   Genes: fig|6666666.1052199.peg.4937 or fig|6666666.1052199.peg.3821

15. Acetyl-CoA:D-glucosamine-1-phosphate N-acetyltransferase, EC 2.3.1.157
   Acetyl-CoA + D-Glucosamine1-phosphate => CoA + H+ + N-Acetyl-D-glucosamine1-phosphate  (cytosol_0)
   Genes: fig|6666666.1052199.peg.3279 and (fig|6666666.1052199.peg.3279 or fig|6666666.1052199.peg.3963)

16. ATP:D-galacturonate 1-phosphotransferase, EC 2.7.1.44
   ATP + D-Galacturonate <=> ADP + H+ + D-Galacturonate 1-phosphate  (cytosol_0)
   Genes: fig|6666666.1052199.peg.5186

17. N acetyl D glucosamine 2 epimerase, EC 2.7.1.59, 5.1.3.8
   N-Acetyl-D-glucosamine <=> N-Acetyl-D-mannosamine  (cytosol_0)
   Genes: fig|6666666.1052199.peg.3824

18. phosphoenolpyruvate N acetyl D mannosamine C 1 carboxyvinyltransferase phosphate hydrolysing 2 carboxy 2 oxoethyl forming, EC 2.5.1.56, 4.1.3.19
   H2O + Phosphoenolpyruvate + N-Acetyl-D-mannosamine => Phosphate + Neu5Ac  (cytosol_0)
   Genes: fig|6666666.1052199.peg.4396

Subsystem: Amino sugar and nucleotide sugar metabolism